Cardiolipin Biosynthesis CL(a-13:0/a-15:0/a-13:0/i-14:0) (SMP0043993, PW044897)

Organism: Homo sapiens
Category: Disease

Description:
Cardiolipin (CL) is an important component of the inner mitochondrial membrane where it constitutes about 20% of the total lipid composition. It is essential for the optimal function of numerous enzymes that are involved in mitochondrial energy metabolism. (Wikipedia) Cardiolipin biosynthesis occurs mainly in the mitochondria, but there also exists an alternative synthesis route for CDP-diacylglycerol that takes place in the endoplasmic reticulum. This second route may supplement this pathway. All membrane-localized enzymes are coloured dark green in the image. First, dihydroxyacetone phosphate (or glycerone phosphate) from glycolysis is used by the cytosolic enzyme glycerol-3-phosphate dehydrogenase [NAD(+)] to synthesize sn-glycerol 3-phosphate. Second, the mitochondrial outer membrane enzyme glycerol-3-phosphate acyltransferase esterifies an acyl-group to the sn-1 position of sn-glycerol 3-phosphate to form 1-acyl-sn-glycerol 3-phosphate (lysophosphatidic acid or LPA). Third, the enzyme 1-acyl-sn-glycerol-3-phosphate acyltransferase converts LPA into phosphatidic acid (PA or 1,2-diacyl-sn-glycerol 3-phosphate) by esterifying an acyl-group to the sn-2 position of the glycerol backbone. PA is then transferred to the inner mitochondrial membrane to continue cardiolipin synthesis. Fourth, magnesium-dependent phosphatidate cytidylyltransferase catalyzes the conversion of PA into CDP-diacylglycerol. Fifth, CDP-diacylglycerol--glycerol-3-phosphate 3-phosphatidyltransferase synthesizes phosphatidylglycerophosphate (PGP). Sixth, phosphatidylglycerophosphatase and protein-tyrosine phosphatase dephosphorylates PGP to form phosphatidylglycerol (PG). Last, cardiolipin synthase catalyzes the synthesis of cardiolipin by transferring a phosphatidyl group from a second CDP-diacylglycerol to PG. It requires a divalent metal cation cofactor. Newly synthesized cardiolipins undergo remodeling, a process carried out by the enzyme tafazzin. A mutated tafazzin gene disrupts this post-synthetic remodeling and causes Barth syndrome (BTHS), an X-linked human disease (PMID: 16973164). BTHS patients seem to lack acyl specificity and consequently, many potential cardiolipin species can exist (PMID: 16226238).

Proteins:
Phosphatidate cytidylyltransferase 2 (CDS2, O95674); Cardiolipin synthase (CRLS1, Q9UJA2); CDP-diacylglycerol--glycerol-3-phosphate 3-phosphatidyltransferase, mitochondrial (PGS1, Q32NB8); Glycerol-3-phosphate acyltransferase 1, mitochondrial (GPAM, Q9HCL2); Glycerol-3-phosphate dehydrogenase [NAD(+)], cytoplasmic (GPD1, P21695); Phosphatidylglycerophosphatase and protein-tyrosine phosphatase 1 (PTPMT1, Q8WUK0); 1-acyl-sn-glycerol-3-phosphate acyltransferase epsilon (AGPAT5, Q9NUQ2)

Metabolites:
Anteisopentadecanoyl-CoA; Anteisotridecanoyl-CoA; CDP-DG(a-13:0/a-15:0); CDP-DG(a-13:0/i-14:0); CL(a-13:0/a-15:0/a-13:0/i-14:0); Coenzyme A; Cytidine monophosphate; Cytidine triphosphate; Dihydroxyacetone phosphate; Glycerol 3-phosphate; Hydrogen Ion; LPA(a-13:0/0:0); NAD; NADH; PA(a-13:0/a-15:0); PG(a-13:0/a-15:0); PGP(a-13:0/a-15:0); Phosphate; Pyrophosphate; Water

Reactions and transport:
1. NADH + Dihydroxyacetone phosphate + Hydrogen Ion => NAD + Glycerol 3-phosphate; catalysed by Glycerol-3-phosphate dehydrogenase [NAD(+)], cytoplasmic (GPD1)
2. Anteisotridecanoyl-CoA + Glycerol 3-phosphate => Coenzyme A + LPA(a-13:0/0:0); catalysed by Glycerol-3-phosphate acyltransferase 1, mitochondrial (GPAM)
3. Anteisopentadecanoyl-CoA + LPA(a-13:0/0:0) => Coenzyme A + PA(a-13:0/a-15:0); catalysed by 1-acyl-sn-glycerol-3-phosphate acyltransferase epsilon (AGPAT5)
4. Cytidine triphosphate + PA(a-13:0/a-15:0) => CDP-DG(a-13:0/a-15:0) + Pyrophosphate; catalysed by Phosphatidate cytidylyltransferase 2 (CDS2); EC 2.7.7.41
5. CDP-DG(a-13:0/a-15:0) + Glycerol 3-phosphate => Cytidine monophosphate + PGP(a-13:0/a-15:0); catalysed by CDP-diacylglycerol--glycerol-3-phosphate 3-phosphatidyltransferase, mitochondrial (PGS1); EC 2.7.8.5
6. Water + PGP(a-13:0/a-15:0) => PG(a-13:0/a-15:0) + Phosphate; catalysed by Phosphatidylglycerophosphatase and protein-tyrosine phosphatase 1 (PTPMT1)
7. PG(a-13:0/a-15:0) + CDP-DG(a-13:0/i-14:0) => Cytidine monophosphate + CL(a-13:0/a-15:0/a-13:0/i-14:0); catalysed by Cardiolipin synthase (CRLS1)

Linked pathways:
Glycolysis via Dihydroxyacetone phosphate

References:
PMID 16678169, PMID 21173190, PMID 22409430, PMID 18238778, PMID 16460752, PMID 24549054, PMID 7772607, PMID 14702039, PMID 17974005